One subsystem of m_model_modified (jdtibochab/coralme-models), a genome-scale metabolic model of an organism or community that the file does not name: 7 reactions and 13 genes.

1. acetate kinase, EC 2.7.2.1, 2.7.2.15
   Acetate + ATP ⇌ Acetyl phosphate + ADP  (cytosol)
   Genes: CLJU_c12780

2. phosphotransacetylase, EC 2.3.1.8
   Acetyl-CoA + Phosphate ⇌ Acetyl phosphate + CoA  (cytosol)
   Genes: CLJU_c12770

3. alcohol dehydrogenase (ethanol), EC 1.1.1.1, 1.1.1.71
   Ethanol + NAD+ ⇌ Acetaldehyde + H+ + NADH  (cytosol)
   Genes: CLJU_c11880 or CLJU_c16520 or CLJU_c16510

4. acetaldehyde dehydrogenase (acetylating), EC 1.2.1.10
   Acetaldehyde + CoA + NAD+ → Acetyl-CoA + H+ + NADH  (cytosol)
   Genes: CLJU_c16510 or CLJU_c16520 or CLJU_c11960 Closed in the default model.

5. D-lactate dehydrogenase, EC 1.1.1.28
   D-Lactate [cytosol] + NAD+ [cytosol] ⇌ H+ [cytosol] + NADH [cytosol] + Pyruvate [[]
   Genes: CLJU_c32190

6. pyruvate formate lyase, EC 2.3.1.54
   CoA [cytosol] + Pyruvate [[] → Acetyl-CoA [cytosol] + Formate [[]
   Genes: (CLJU_c39820 and CLJU_c39830) or (CLJU_c25970 and CLJU_c25980) or (CLJU_c11830 and CLJU_c11840)

7. Formate-hydrogen lyase
   CO2 [cytosol] + H2 [cytosol] ⇌ Formate [[] + H+ [cytosol]

Genes: CLJU_c16510, CLJU_c16520, CLJU_c11960, CLJU_c12780, CLJU_c11880, CLJU_c32190, CLJU_c39820, CLJU_c39830, CLJU_c25970, CLJU_c25980, CLJU_c11830, CLJU_c11840, CLJU_c12770

Subsystem: Pyruvate Metabolism